One subsystem of Path2Models BMID000000142129, a genome-scale metabolic model of Streptococcus suis ST1: 2 reactions and 2 genes.
The model assigns no subsystems; reactions are grouped by the KEGG pathway of their KEGG reaction, so a group may be only a fragment of its pathway. Arrows are two-way because the pipeline did not curate directions.

reaction | equation | compartment | EC | gene rule | PMID
Acetyl-CoA:acetyl-CoA C-acetyltransferase | CoA + acetoacetyl-CoA(4-) <-> 2 acetyl-CoA(4-) | intracellular | 2.3.1.16, 2.3.1.9 | SSUST1_1519 | -
Indole-3-acetamide amidohydrolase | H2O + indole-3-acetamide <-> NH4(+) + indole-3-acetate | intracellular | 3.5.1.4 | SSUST1_0308 | -

Subsystem: Tryptophan metabolism